Lysine degradation in Caulobacter vibrioides NA1000
Subsystem of KBase model GCF_000022005.1, a genome-scale metabolic model of Caulobacter vibrioides NA1000. It holds 3 reactions and 2 genes.
The model file names no subsystems; reactions are grouped by the subsystem or pathway that their identifiers have in BiGG, VMH, KEGG or MetaCyc, so a group may be only a fragment of its pathway.

- 2-Oxo-6-aminocaproate → H2O + H+ + delta1-Piperideine-2-carboxylate in the cytosol. 6-Amino-2-oxohexanoate cyclation, no gene assigned.
- L-Lysine ⇌ L-beta-Lysine in the cytosol. L-Lysine 2,3-aminomutase (EC 5.4.3.2), encoded by CCNA_00753.
- NADH + H+ + Crotonyl-CoA → NAD + Butyryl-CoA in the cytosol. Butanoyl-CoA:(acceptor) 2,3-oxidoreductase (EC 1.3.1.44, 1.3.8.1), encoded by CCNA_00077.

Genes: CCNA_00753, CCNA_00077